# De Novo Triacylglycerol Biosynthesis TG(20:4(5Z,8Z,11Z,14Z)/20:4(5Z,8Z,11Z,14Z)/22:4(7Z,10Z,13Z,16Z)) (SMP0068046, PW069056)

Organism: Mus musculus
Category: Metabolic

## Reactions
1. NADH + Dihydroxyacetone phosphate + Hydrogen Ion => NAD + Glycerol 3-phosphate; catalyst: Glycerol-3-phosphate dehydrogenase [NAD(+)], cytoplasmic (Gpd1)
2. Arachidonyl-CoA + Glycerol 3-phosphate => Coenzyme A + LPA(20:4(5Z,8Z,11Z,14Z)/0:0); catalyst: Glycerol-3-phosphate acyltransferase 1, mitochondrial (Gpam)
3. Transport: LPA(20:4(5Z,8Z,11Z,14Z)/0:0) [Mitochondrial Outer Membrane] => LPA(20:4(5Z,8Z,11Z,14Z)/0:0) [Endoplasmic Reticulum Membrane]
4. LPA(20:4(5Z,8Z,11Z,14Z)/0:0) + Arachidonyl-CoA => Coenzyme A + PA(20:4(5Z,8Z,11Z,14Z)/20:4(5Z,8Z,11Z,14Z)); catalyst: 1-acyl-sn-glycerol-3-phosphate acyltransferase beta (Agpat2)
5. Water + PA(20:4(5Z,8Z,11Z,14Z)/20:4(5Z,8Z,11Z,14Z)) => Phosphate + DG(20:4(5Z,8Z,11Z,14Z)/20:4(5Z,8Z,11Z,14Z)/0:0); catalyst: Phosphatidate phosphatase LPIN1 (Lpin1)
6. Adrenoyl-CoA + DG(20:4(5Z,8Z,11Z,14Z)/20:4(5Z,8Z,11Z,14Z)/0:0) => Coenzyme A + TG(20:4(5Z,8Z,11Z,14Z)/20:4(5Z,8Z,11Z,14Z)/22:4(7Z,10Z,13Z,16Z)); catalyst: Diacylglycerol O-acyltransferase 1 (Dgat1)

## Linked pathways
Glycolysis via Dihydroxyacetone phosphate

## Proteins
Diacylglycerol O-acyltransferase 1 (Dgat1, Q9Z2A7); Glycerol-3-phosphate acyltransferase 1, mitochondrial (Gpam, Q61586); Phosphatidate phosphatase LPIN1 (Lpin1, Q91ZP3); 1-acyl-sn-glycerol-3-phosphate acyltransferase beta (Agpat2, Q8K3K7); Glycerol-3-phosphate dehydrogenase [NAD(+)], cytoplasmic (Gpd1, P13707)

## Metabolites
Adrenoyl-CoA; Arachidonyl-CoA; Coenzyme A; DG(20:4(5Z,8Z,11Z,14Z)/20:4(5Z,8Z,11Z,14Z)/0:0); Dihydroxyacetone phosphate; Glycerol 3-phosphate; Hydrogen Ion; LPA(20:4(5Z,8Z,11Z,14Z)/0:0); NAD; NADH; PA(20:4(5Z,8Z,11Z,14Z)/20:4(5Z,8Z,11Z,14Z)); Phosphate; TG(20:4(5Z,8Z,11Z,14Z)/20:4(5Z,8Z,11Z,14Z)/22:4(7Z,10Z,13Z,16Z)); Water

## Description
A triglyceride (TG, triacylglycerol, TAG, or triacylglyceride) is an ester derived from glycerol and three fatty acids. Triglycerides are the main constituents of body fat in humans and other animals, as well as vegetable fat. They are also present in the blood to enable the bidirectional transference of adipose fat and blood glucose from the liver, and are a major component of human skin oils (Wikipedia). De novo biosynthesis of triglycerides is also known as the phosphatidic acid pathway, and it is mainly associated with the liver and adipose tissue. All membrane-localized enzymes are coloured dark green in the image. First, dihydroxyacetone phosphate (or glycerone phosphate) from glycolysis is used by the cytosolic enzyme glycerol-3-phosphate dehydrogenase [NAD(+)] to synthesize sn-glycerol 3-phosphate. Second, the mitochondrial outer membrane enzyme glycerol-3-phosphate acyltransferase esterifies an acyl-group to the sn-1 position of sn-glycerol 3-phosphate to form 1-acyl-sn-glycerol 3-phosphate (lysophosphatidic acid or LPA). The next three steps are localized to the endoplasmic reticulum membrane. The enzyme 1-acyl-sn-glycerol-3-phosphate acyltransferase converts LPA into phosphatidic acid (1,2-diacyl-sn-glycerol 3-phosphate) by esterifying an acyl-group to the sn-2 position of the glycerol backbone. Next, magnesium-dependent phosphatidate phosphatase catalyzes the conversion of phosphatidic acid into diacylglycerol. Last, the enzyme diacylglycerol O-acyltransferase synthesizes triacylglycerol from diacylglycerol and a fatty acyl-CoA.